# Microbial metabolism in diverse environments - Kosakonia sacchari (part 1 of 2)
KEGG pathway ksa01120
Organism: Kosakonia sacchari (Prokaryotes > Bacteria > Enterobacteria > Kosakonia)
The steps and any description are KEGG's general ones. This genome's genes are matched to them by orthology.
Class: Pathway map

## Pentose phosphate pathway, oxidative phase, glucose-6P => ribulose-5P (module M00006, complete in this genome)
1. beta-D-Glucose 6-phosphate <=> D-Glucono-1,5-lactone 6-phosphate. beta-D-Glucose 6-phosphate + NADP+ <=> D-Glucono-1,5-lactone 6-phosphate + NADPH + H+ (R02736, EC 1.1.1.363, 1.1.1.49). Catalysed by glucose-6-phosphate 1-dehydrogenase: C813_01055. Alternatively: beta-D-Glucose 6-phosphate + NAD+ <=> D-Glucono-1,5-lactone 6-phosphate + NADH + H+ (R10907, EC 1.1.1.363). Catalysed by glucose-6-phosphate 1-dehydrogenase: C813_01055.
2. D-Glucono-1,5-lactone 6-phosphate <=> 6-Phospho-D-gluconate. D-Glucono-1,5-lactone 6-phosphate + H2O <=> 6-Phospho-D-gluconate (R02035, EC 3.1.1.31). Catalysed by 6-phosphogluconolactonase: C813_07920, C813_12565.
3. 6-Phospho-D-gluconate <=> D-Ribulose 5-phosphate. 6-Phospho-D-gluconate + NADP+ <=> D-Ribulose 5-phosphate + CO2 + NADPH + H+ (R01528, EC 1.1.1.44). Catalysed by 6-phosphogluconate dehydrogenase: C813_00040. Alternatively: 6-Phospho-D-gluconate + NAD+ <=> D-Ribulose 5-phosphate + CO2 + NADH + H+ (R10221, EC 1.1.1.343). Catalysed by 6-phosphogluconate dehydrogenase: C813_00040.

## Galacturonate degradation, bacteria, galacturonate => pyruvate + glyceraldehyde-3P (module M00631, complete in this genome)
1. D-Galacturonate <=> D-Tagaturonate (R01983, EC 5.3.1.12). Catalysed by glucuronate isomerase: C813_18560.
2. D-Tagaturonate <=> D-Altronate. D-Altronate + NAD+ <=> D-Tagaturonate + NADH + H+ (R02555, EC 1.1.1.58). Catalysed by tagaturonate reductase: C813_03955.
3. D-Altronate <=> 2-Dehydro-3-deoxy-D-gluconate. D-Altronate <=> 2-Dehydro-3-deoxy-D-gluconate + H2O (R01540, EC 4.2.1.7). Catalysed by altronate hydrolase: C813_18565.
4. 2-Dehydro-3-deoxy-D-gluconate <=> 2-Dehydro-3-deoxy-6-phospho-D-gluconate. ATP + 2-Dehydro-3-deoxy-D-gluconate <=> ADP + 2-Dehydro-3-deoxy-6-phospho-D-gluconate (R01541, EC 2.7.1.45). Catalysed by 2-dehydro-3-deoxygluconokinase: C813_16390, C813_16580.
5. 2-Dehydro-3-deoxy-6-phospho-D-gluconate <=> Pyruvate + D-Glyceraldehyde 3-phosphate. 2-Dehydro-3-deoxy-6-phospho-D-gluconate <=> D-Glyceraldehyde 3-phosphate + Pyruvate (R05605, EC 4.1.2.14). Catalysed by 2-dehydro-3-deoxyphosphogluconate aldolase / (4S)-4-hydroxy-2-oxoglutarate aldolase: C813_01070.

## Pentose phosphate pathway, non-oxidative phase, fructose-6P => ribose-5P (module M00007, complete in this genome)
1. D-Fructose 6-phosphate + D-Glyceraldehyde 3-phosphate <=> D-Erythrose 4-phosphate + D-Xylulose 5-phosphate (R01067, EC 2.2.1.1). Catalysed by transketolase: C813_19510, C813_22365.
2. D-Erythrose 4-phosphate + D-Fructose 6-phosphate <=> Sedoheptulose 7-phosphate + D-Glyceraldehyde 3-phosphate. Sedoheptulose 7-phosphate + D-Glyceraldehyde 3-phosphate <=> D-Erythrose 4-phosphate + D-Fructose 6-phosphate (R08575, EC 2.2.1.2). Catalysed by transaldolase: C813_11615, C813_22370.
3. Sedoheptulose 7-phosphate + D-Glyceraldehyde 3-phosphate <=> D-Ribose 5-phosphate + D-Xylulose 5-phosphate (R01641, EC 2.2.1.1). Catalysed by transketolase: C813_19510, C813_22365.
4. D-Xylulose 5-phosphate <=> D-Ribulose 5-phosphate. D-Ribulose 5-phosphate <=> D-Xylulose 5-phosphate (R01529, EC 5.1.3.1). Catalysed by ribulose-phosphate 3-epimerase: C813_17285.
5. D-Ribulose 5-phosphate <=> D-Ribose 5-phosphate. Reaction R01056. No gene is listed for this step.

## Assimilatory sulfate reduction, sulfate => H2S (module M00176, complete in this genome)
1. Sulfate <=> Adenylyl sulfate. ATP + Sulfate <=> Diphosphate + Adenylyl sulfate (R00529, EC 2.7.7.4). Catalysed by sulfate adenylyltransferase subunit 1: C813_20125; sulfate adenylyltransferase subunit 2: C813_20120.
2. Adenylyl sulfate <=> 3'-Phosphoadenylyl sulfate. ATP + Adenylyl sulfate <=> ADP + 3'-Phosphoadenylyl sulfate (R00509, EC 2.7.1.25). Catalysed by adenylylsulfate kinase: C813_20130.
3. 3'-Phosphoadenylyl sulfate <=> Sulfite. Thioredoxin + 3'-Phosphoadenylyl sulfate <=> Thioredoxin disulfide + Sulfite + Adenosine 3',5'-bisphosphate (R02021, EC 1.8.4.8). Catalysed by phosphoadenosine phosphosulfate reductase: C813_10510.
4. Sulfite <=> Hydrogen sulfide. Hydrogen sulfide + 3 NADP+ + 3 H2O <=> Sulfite + 3 NADPH + 3 H+ (R00858, EC 1.8.1.2). Catalysed by sulfite reductase (NADPH) flavoprotein alpha-component: C813_10520, C813_20630; sulfite reductase (NADPH) hemoprotein beta-component: C813_10515.

## Dissimilatory nitrate reduction, nitrate => ammonia (module M00530, complete in this genome)
1. Nitrate <=> Nitrite. Nitrite + Acceptor + H2O <=> Nitrate + Reduced acceptor (R00798, EC 1.7.99.-). Catalysed by nitrate reductase / nitrite oxidoreductase, alpha subunit: C813_02220; nitrate reductase / nitrite oxidoreductase, beta subunit: C813_02225; nitrate reductase gamma subunit: C813_02235. Alternatively: Nitrate + Hydroquinone <=> Nitrite + Quinone + H2O (R09497, EC 1.7.5.1). Catalysed by nitrate reductase / nitrite oxidoreductase, alpha subunit: C813_02220; nitrate reductase / nitrite oxidoreductase, beta subunit: C813_02225; nitrate reductase gamma subunit: C813_02235.
2. Nitrite <=> Ammonia. Ammonia + 3 NAD+ + 2 H2O <=> Nitrite + 3 NADH + 3 H+ (R00787, EC 1.7.1.15, 1.7.1.4). Catalysed by nitrite reductase [NAD(P)H]: C813_20625; nitrite reductase (NADH) large subunit: C813_17315; nitrite reductase (NADH) small subunit: nirD (C813_17310).

## Phosphate acetyltransferase-acetate kinase pathway, acetyl-CoA => acetate (module M00579, complete in this genome)
1. Acetyl-CoA <=> Acetyl phosphate. Acetyl-CoA + Orthophosphate <=> CoA + Acetyl phosphate (R00230, EC 2.3.1.8). Catalysed by phosphate acetyltransferase: C813_23075.
2. Acetyl phosphate <=> Acetate. ATP + Acetate <=> ADP + Acetyl phosphate (R00315, EC 2.7.2.1). Catalysed by acetate kinase: C813_23080.

## CAM (Crassulacean acid metabolism), dark (module M00168, complete in this genome)
1. Phosphoenolpyruvate + CO2 <=> Oxaloacetate. Orthophosphate + Oxaloacetate <=> H2O + Phosphoenolpyruvate + CO2 (R00345, EC 4.1.1.31). Catalysed by phosphoenolpyruvate carboxylase: C813_14790.
2. Oxaloacetate <=> (S)-Malate. (S)-Malate + NAD+ <=> Oxaloacetate + NADH + H+ (R00342, EC 1.1.1.37). Catalysed by malate dehydrogenase: C813_17990.

## Reductive citrate cycle (Arnon-Buchanan cycle) (module M00173, partly present)
1. Acetyl-CoA <=> Pyruvate. 2 Reduced ferredoxin + Acetyl-CoA + CO2 + 2 H+ <=> 2 Oxidized ferredoxin + Pyruvate + CoA (R01196, EC 1.2.7.1). Catalysed by pyruvate-ferredoxin/flavodoxin oxidoreductase: C813_02750, C813_03815. Alternatively: Pyruvate + CoA + Oxidized flavodoxin <=> Acetyl-CoA + CO2 + Reduced flavodoxin (R10866, EC 1.2.8.1). Catalysed by pyruvate-ferredoxin/flavodoxin oxidoreductase: C813_02750, C813_03815.
2. Pyruvate <=> Phosphoenolpyruvate. ATP + Pyruvate + H2O <=> AMP + Phosphoenolpyruvate + Orthophosphate (R00199, EC 2.7.9.2). Catalysed by pyruvate, water dikinase: C813_04845.
3. Phosphoenolpyruvate <=> Oxaloacetate. Reaction R00345 (C813_14790), as in step 1 of module M00168.
4. Oxaloacetate <=> (S)-Malate. Reaction R00342 (C813_17990), as in step 2 of module M00168.
5. (S)-Malate <=> Fumarate. (S)-Malate <=> Fumarate + H2O (R01082, EC 4.2.1.2). Catalysed by fumarate hydratase D: C813_04930; fumarate hydratase, class I: C813_04465, C813_24275; fumarate hydratase, class II: C813_24630.
6. Fumarate <=> Succinate. Quinone + Succinate <=> Hydroquinone + Fumarate (R02164, EC 1.3.5.1). Catalysed by succinate dehydrogenase flavoprotein subunit: C813_08145; succinate dehydrogenase iron-sulfur subunit: C813_08140; succinate dehydrogenase cytochrome b subunit: sdhC (C813_08155); succinate dehydrogenase membrane anchor subunit: C813_08150; succinate dehydrogenase flavoprotein subunit: C813_13025; succinate dehydrogenase iron-sulfur subunit: C813_13030; succinate dehydrogenase subunit C: C813_13035; succinate dehydrogenase subunit D: C813_13040. Alternatively: Succinate + NAD+ <=> Fumarate + NADH + H+ (R00402, EC 1.3.1.6). Catalysed by fumarate reductase (NADH): C813_01650.
7. Succinate <=> Succinyl-CoA. ATP + Succinate + CoA <=> ADP + Orthophosphate + Succinyl-CoA (R00405, EC 6.2.1.5). Catalysed by succinyl-CoA synthetase alpha subunit: C813_08115; succinyl-CoA synthetase beta subunit: C813_08120.
8. Succinyl-CoA <=> 2-Oxoglutarate. Reaction R01197. No gene is listed for this step.
9. 2-Oxoglutarate <=> Isocitrate. Isocitrate + NADP+ <=> 2-Oxoglutarate + CO2 + NADPH + H+ (R00267, EC 1.1.1.42). Catalysed by isocitrate dehydrogenase: C813_05355.
10. Isocitrate <=> cis-Aconitate. Isocitrate <=> cis-Aconitate + H2O (R01900, EC 4.2.1.3). Catalysed by aconitate hydratase 2 / 2-methylisocitrate dehydratase: C813_11155; aconitate hydratase A / 2-methylisocitrate dehydratase: C813_02470.
11. cis-Aconitate <=> Citrate. Citrate <=> cis-Aconitate + H2O (R01325, EC 4.2.1.3). Catalysed by aconitate hydratase 2 / 2-methylisocitrate dehydratase: C813_11155; aconitate hydratase A / 2-methylisocitrate dehydratase: C813_02470.
12. Citrate <=> (3S)-Citryl-CoA. Reaction R01322. No gene is listed for this step.
13. (3S)-Citryl-CoA <=> Oxaloacetate + Acetyl-CoA. Reaction R00354. No gene is listed for this step.

## Pentose phosphate pathway (Pentose phosphate cycle) (module M00004, partly present)
1. beta-D-Glucose 6-phosphate <=> D-Glucono-1,5-lactone 6-phosphate. Reaction R02736 (C813_01055), as in step 1 of module M00006. Alternatively: Reaction R10907 (C813_01055), as in step 1 of module M00006.
2. D-Glucono-1,5-lactone 6-phosphate <=> 6-Phospho-D-gluconate. Reaction R02035 (C813_07920, C813_12565), as in step 2 of module M00006.
3. 6-Phospho-D-gluconate <=> D-Ribulose 5-phosphate. Reaction R01528 (C813_00040), as in step 3 of module M00006. Alternatively: Reaction R10221 (C813_00040), as in step 3 of module M00006.
4. D-Ribulose 5-phosphate <=> D-Xylulose 5-phosphate. Reaction R01529 (C813_17285), as in step 4 of module M00007.
5. From the product of step 3: D-Ribulose 5-phosphate <=> D-Ribose 5-phosphate. Reaction R01056. No gene is listed for this step.
6. D-Ribose 5-phosphate + D-Xylulose 5-phosphate <=> Sedoheptulose 7-phosphate + D-Glyceraldehyde 3-phosphate. Reaction R01641 (C813_19510, C813_22365), as in step 3 of module M00007.
7. Sedoheptulose 7-phosphate + D-Glyceraldehyde 3-phosphate <=> D-Erythrose 4-phosphate + D-Fructose 6-phosphate. Reaction R08575 (C813_11615, C813_22370), as in step 2 of module M00007.
8. D-Erythrose 4-phosphate + D-Xylulose 5-phosphate <=> D-Fructose 6-phosphate + D-Glyceraldehyde 3-phosphate. Reaction R01067 (C813_19510, C813_22365), as in step 1 of module M00007.
9. D-Fructose 6-phosphate <=> alpha-D-Glucose 6-phosphate. alpha-D-Glucose 6-phosphate <=> D-Fructose 6-phosphate (R13199, EC 5.3.1.9). Catalysed by glucose-6-phosphate isomerase: C813_13920.
10. alpha-D-Glucose 6-phosphate <=> beta-D-Glucose 6-phosphate (R02739, EC 5.1.3.15, 5.3.1.9). Catalysed by glucose-6-phosphate 1-epimerase: C813_05130; glucose-6-phosphate isomerase: C813_13920.

## Reductive pentose phosphate cycle (Calvin cycle) (module M00165, partly present)
1. CO2 + D-Ribulose 1,5-bisphosphate <=> 3-Phospho-D-glycerate. Reaction R00024. No gene is listed for this step.
2. 3-Phospho-D-glycerate <=> 3-Phospho-D-glyceroyl phosphate. ATP + 3-Phospho-D-glycerate <=> ADP + 3-Phospho-D-glyceroyl phosphate (R01512, EC 2.7.2.3). Catalysed by phosphoglycerate kinase: C813_19525.
3. 3-Phospho-D-glyceroyl phosphate <=> D-Glyceraldehyde 3-phosphate. D-Glyceraldehyde 3-phosphate + Orthophosphate + NAD+ <=> 3-Phospho-D-glyceroyl phosphate + NADH + H+ (R01061, EC 1.2.1.12). Catalysed by glyceraldehyde 3-phosphate dehydrogenase (phosphorylating): C813_01705, C813_02870, C813_05125.
4. D-Glyceraldehyde 3-phosphate <=> Glycerone phosphate (R01015, EC 5.3.1.1). Catalysed by triosephosphate isomerase (TIM): C813_14920.
5. D-Glyceraldehyde 3-phosphate + Glycerone phosphate <=> D-Fructose 1,6-bisphosphate. D-Fructose 1,6-bisphosphate <=> Glycerone phosphate + D-Glyceraldehyde 3-phosphate (R01068, EC 4.1.2.13). Catalysed by fructose-bisphosphate aldolase, class II: C813_13470, C813_19530; fructose-bisphosphate aldolase, class I: C813_23885.
6. D-Fructose 1,6-bisphosphate <=> D-Fructose 6-phosphate. D-Fructose 1,6-bisphosphate + H2O <=> D-Fructose 6-phosphate + Orthophosphate (R00762, EC 3.1.3.11). Catalysed by fructose-1,6-bisphosphatase II: C813_14900; fructose-1,6-bisphosphatase I: C813_12655.
7. D-Fructose 6-phosphate + D-Glyceraldehyde 3-phosphate <=> D-Erythrose 4-phosphate + D-Xylulose 5-phosphate. Reaction R01067 (C813_19510, C813_22365), as in step 1 of module M00007.
8. D-Erythrose 4-phosphate + Glycerone phosphate <=> Sedoheptulose 1,7-bisphosphate. Sedoheptulose 1,7-bisphosphate <=> Glycerone phosphate + D-Erythrose 4-phosphate (R01829, EC 4.1.2.13). Catalysed by fructose-bisphosphate aldolase, class II: C813_13470, C813_19530; fructose-bisphosphate aldolase, class I: C813_23885.
9. From the product of step 7: D-Erythrose 4-phosphate + D-Fructose 6-phosphate <=> Sedoheptulose 7-phosphate + D-Glyceraldehyde 3-phosphate. Reaction R08575 (C813_11615, C813_22370), as in step 2 of module M00007.
10. From the product of step 8: Sedoheptulose 1,7-bisphosphate <=> Sedoheptulose 7-phosphate. Reaction R01845. No gene is listed for this step.
11. Sedoheptulose 7-phosphate + D-Glyceraldehyde 3-phosphate <=> D-Ribose 5-phosphate + D-Xylulose 5-phosphate. Reaction R01641 (C813_19510, C813_22365), as in step 3 of module M00007.
12. D-Ribose 5-phosphate <=> D-Ribulose 5-phosphate. Reaction R01056. No gene is listed for this step.
13. From the product of step 11: D-Xylulose 5-phosphate <=> D-Ribulose 5-phosphate. Reaction R01529 (C813_17285), as in step 4 of module M00007.
14. D-Ribulose 5-phosphate <=> D-Ribulose 1,5-bisphosphate. ATP + D-Ribulose 5-phosphate <=> ADP + D-Ribulose 1,5-bisphosphate (R01523, EC 2.7.1.19). Catalysed by phosphoribulokinase: C813_17365.

## Methylcitrate cycle (module M00982, partly present)
1. Oxaloacetate + Propanoyl-CoA <=> 2-Methylcitrate. Reaction R00931. No gene is listed for this step.
2. 2-Methylcitrate <=> 2-Methyl-trans-aconitate. Reaction R11263. No gene is listed for this step.
3. 2-Methyl-trans-aconitate <=> (Z)-But-2-ene-1,2,3-tricarboxylate. Reaction R11264. No gene is listed for this step.
4. (Z)-But-2-ene-1,2,3-tricarboxylate <=> (2S,3R)-3-Hydroxybutane-1,2,3-tricarboxylate. (2S,3R)-3-Hydroxybutane-1,2,3-tricarboxylate <=> (Z)-But-2-ene-1,2,3-tricarboxylate + H2O (R04425, EC 4.2.1.99). Catalysed by aconitate hydratase 2 / 2-methylisocitrate dehydratase: C813_11155; aconitate hydratase A / 2-methylisocitrate dehydratase: C813_02470.
5. (2S,3R)-3-Hydroxybutane-1,2,3-tricarboxylate <=> Succinate. (2S,3R)-3-Hydroxybutane-1,2,3-tricarboxylate <=> Pyruvate + Succinate (R00409, EC 4.1.3.30). Catalysed by isocitrate/methylisocitrate lyase: C813_14015.
6. Succinate <=> Fumarate. Reaction R02164 (C813_08145, C813_08140, sdhC, C813_08150, C813_13025, C813_13030, C813_13035, C813_13040), as in step 6 of module M00173.
7. Fumarate <=> (S)-Malate. Reaction R01082 (C813_04930, C813_04465, C813_24275, C813_24630), as in step 5 of module M00173.
8. (S)-Malate <=> Oxaloacetate. Reaction R00342 (C813_17990), as in step 2 of module M00168. Alternatively: (S)-Malate + Quinone <=> Oxaloacetate + Hydroquinone (R00361, EC 1.1.5.4). Catalysed by malate dehydrogenase (quinone): C813_23370, C813_24285.

## Lysine degradation, bacteria, L-lysine => succinate (module M00956, partly present)
1. L-Lysine <=> Cadaverine. L-Lysine <=> Cadaverine + CO2 (R00462, EC 4.1.1.18). Catalysed by lysine decarboxylase: C813_10860.
2. Cadaverine <=> 5-Aminopentanal. Cadaverine + 2-Oxoglutarate <=> 5-Aminopentanal + L-Glutamate (R12214, EC 2.6.1.82). Catalysed by putrescine aminotransferase: C813_18620.
3. 5-Aminopentanal <=> 5-Aminopentanoate. 5-Aminopentanal + NAD+ + H2O <=> 5-Aminopentanoate + NADH + H+ (R12215, EC 1.2.1.19). Catalysed by aminobutyraldehyde dehydrogenase: C813_03135.
4. 5-Aminopentanoate <=> 5-Oxopentanoate. Reaction R02274. No gene is listed for this step.
5. 5-Oxopentanoate <=> Glutarate. 5-Oxopentanoate + NAD+ + H2O <=> Glutarate + NADH + H+ (R02401, EC 1.2.1.20). Catalysed by succinate-semialdehyde dehydrogenase / glutarate-semialdehyde dehydrogenase: C813_11945, gabD (C813_25905).
6. Glutarate + 2-Oxoglutarate <=> (S)-2-Hydroxyglutarate + Succinate. Reaction R12216. No gene is listed for this step.
7. (S)-2-Hydroxyglutarate <=> 2-Oxoglutarate. Reaction R12217. No gene is listed for this step.

## Ectoine biosynthesis, aspartate => ectoine (module M00033, partly present)
1. L-Aspartate <=> 4-Phospho-L-aspartate. ATP + L-Aspartate <=> ADP + 4-Phospho-L-aspartate (R00480, EC 2.7.2.4). Catalysed by aspartate kinase: C813_03675, C813_13925; bifunctional aspartokinase / homoserine dehydrogenase 1: C813_11640; bifunctional aspartokinase / homoserine dehydrogenase 2: C813_14825.
2. 4-Phospho-L-aspartate <=> L-Aspartate 4-semialdehyde. L-Aspartate 4-semialdehyde + Orthophosphate + NADP+ <=> 4-Phospho-L-aspartate + NADPH + H+ (R02291, EC 1.2.1.11). Catalysed by aspartate-semialdehyde dehydrogenase: C813_17065.
3. L-Aspartate 4-semialdehyde <=> L-2,4-Diaminobutanoate. L-Glutamate + L-Aspartate 4-semialdehyde <=> 2-Oxoglutarate + L-2,4-Diaminobutanoate (R06977, EC 2.6.1.76). Catalysed by diaminobutyrate-2-oxoglutarate transaminase: C813_03665.
4. L-2,4-Diaminobutanoate <=> N(gamma)-Acetyldiaminobutyrate. Reaction R06978. No gene is listed for this step.
5. N(gamma)-Acetyldiaminobutyrate <=> Ectoine. Reaction R06979. No gene is listed for this step.

## Further reactions
- Acetyl-CoA <=> Malonyl-CoA. ATP + Acetyl-CoA + HCO3- <=> ADP + Orthophosphate + Malonyl-CoA (R00742, EC 6.4.1.2). Catalysed by acetyl-CoA carboxylase, biotin carboxylase subunit: C813_17870; acetyl-CoA carboxylase carboxyl transferase subunit alpha: C813_10865; acetyl-CoA carboxylase carboxyl transferase subunit beta: C813_22985; acetyl-CoA carboxylase biotin carboxyl carrier protein: C813_17875.
- 3-Hydroxypropionyl-CoA <=> Propenoyl-CoA. 3-Hydroxypropionyl-CoA <=> Propenoyl-CoA + H2O (R03045, EC 4.2.1.17). Catalysed by 3-hydroxyacyl-CoA dehydrogenase / enoyl-CoA hydratase / 3-hydroxybutyryl-CoA epimerase: C813_26280; 3-hydroxyacyl-CoA dehydrogenase / enoyl-CoA hydratase / 3-hydroxybutyryl-CoA epimerase / enoyl-CoA isomerase: C813_14315.
- Propenoyl-CoA <=> Propanoyl-CoA. Propanoyl-CoA + NADP+ <=> Propenoyl-CoA + NADPH + H+ (R00919, EC 1.3.1.-). Catalysed by acrylyl-CoA reductase (NADPH): C813_00340.
- (R)-Methylmalonyl-CoA <=> Succinyl-CoA (R00833, EC 5.4.99.2). Catalysed by methylmalonyl-CoA mutase: C813_09245.
- Crotonoyl-CoA <=> (S)-3-Hydroxybutanoyl-CoA. (S)-3-Hydroxybutanoyl-CoA <=> Crotonoyl-CoA + H2O (R03026, EC 4.2.1.17). Catalysed by 3-hydroxyacyl-CoA dehydrogenase / enoyl-CoA hydratase / 3-hydroxybutyryl-CoA epimerase: C813_26280; 3-hydroxyacyl-CoA dehydrogenase / enoyl-CoA hydratase / 3-hydroxybutyryl-CoA epimerase / enoyl-CoA isomerase: C813_14315.
- (S)-3-Hydroxybutanoyl-CoA <=> Acetoacetyl-CoA. (S)-3-Hydroxybutanoyl-CoA + NAD+ <=> Acetoacetyl-CoA + NADH + H+ (R01975, EC 1.1.1.35). Catalysed by 3-hydroxyacyl-CoA dehydrogenase / enoyl-CoA hydratase / 3-hydroxybutyryl-CoA epimerase: C813_26280; 3-hydroxyacyl-CoA dehydrogenase / enoyl-CoA hydratase / 3-hydroxybutyryl-CoA epimerase / enoyl-CoA isomerase: C813_14315.
- Acetoacetyl-CoA <=> Acetyl-CoA. 2 Acetyl-CoA <=> CoA + Acetoacetyl-CoA (R00238, EC 2.3.1.16, 2.3.1.9). Catalysed by acetyl-CoA C-acetyltransferase: C813_19850, C813_24620; acetyl-CoA acyltransferase: fadA (C813_14320), fadI (C813_22890).
- 2-Hydroxymuconate <=> gamma-Oxalocrotonate (R03966, EC 5.3.2.6). Catalysed by 4-oxalocrotonate tautomerase: C813_03340.
- Acetaldehyde <=> Acetyl-CoA. Acetaldehyde + CoA + NAD+ <=> Acetyl-CoA + NADH + H+ (R00228, EC 1.2.1.10). Catalysed by acetaldehyde dehydrogenase / alcohol dehydrogenase: C813_02295.
- 2-Hydroxy-5-methyl-cis,cis-muconate <=> 2-Oxo-5-methyl-cis-muconate (R05389, EC 5.3.2.6). Catalysed by 4-oxalocrotonate tautomerase: C813_03340.
- Acetoacetyl-CoA <=> (R)-3-Hydroxybutanoyl-CoA. (R)-3-Hydroxybutanoyl-CoA + NADP+ <=> Acetoacetyl-CoA + NADPH + H+ (R01977, EC 1.1.1.36). Catalysed by acetoacetyl-CoA reductase: C813_04375.
- (R)-3-Hydroxybutanoyl-CoA <=> Crotonoyl-CoA. (R)-3-Hydroxybutanoyl-CoA <=> Crotonoyl-CoA + H2O (R03027, EC 4.2.1.55). Catalysed by 3-hydroxybutyryl-CoA dehydratase: C813_04365.
- Oxaloacetate + Acetyl-CoA <=> Citrate. Citrate + CoA <=> Acetyl-CoA + H2O + Oxaloacetate (R00351, EC 2.3.3.1). Catalysed by citrate synthase: C813_08160.
- Isocitrate <=> Oxalosuccinate. Isocitrate + NADP+ <=> Oxalosuccinate + NADPH + H+ (R01899, EC 1.1.1.42). Catalysed by isocitrate dehydrogenase: C813_05355.
- Oxalosuccinate <=> 2-Oxoglutarate. Oxalosuccinate <=> 2-Oxoglutarate + CO2 (R00268, EC 1.1.1.42). Catalysed by isocitrate dehydrogenase: C813_05355.
- 2-Oxoglutarate <=> L-Glutamate. L-Glutamate + NADP+ + H2O <=> 2-Oxoglutarate + Ammonia + NADPH + H+ (R00248, EC 1.4.1.13, 1.4.1.4). Catalysed by glutamate dehydrogenase (NADP+): C813_05075; glutamate synthase (NADPH) large chain: C813_18045; glutamate synthase (NADPH) small chain: C813_18040.
- L-Lysine <=> D-Lysine (R00460, EC 5.1.1.10). Catalysed by amino-acid racemase: C813_19910.
- 2-Oxoadipate <=> (R)-2-Hydroxyglutarate. 2-Oxoadipate + Oxygen <=> (R)-2-Hydroxyglutarate + CO2 (R13011, EC 1.13.11.93). Catalysed by 2-oxoadipate dioxygenase/decarboxylase: C813_24450.
- (R)-2-Hydroxyglutarate <=> 2-Oxoglutarate (R13036, EC 1.1.-.-). Catalysed by (R)-2-hydroxyglutarate dehydrogenase: C813_24680.
- Glycine <=> L-Serine. 5,10-Methylenetetrahydrofolate + Glycine + H2O <=> Tetrahydrofolate + L-Serine (R00945, EC 2.1.2.1). Catalysed by glycine hydroxymethyltransferase: C813_21895.
- Hydroxypyruvate <=> D-Glycerate. D-Glycerate + NAD+ <=> Hydroxypyruvate + NADH + H+ (R01388, EC 1.1.1.81). Catalysed by glyoxylate/hydroxypyruvate/2-ketogluconate reductase: C813_16380; glyoxylate/hydroxypyruvate reductase: C813_05900.
- D-Glycerate <=> 2-Phospho-D-glycerate. D-Glycerate + ATP <=> 2-Phospho-D-glycerate + ADP (R08572, EC 2.7.1.165). Catalysed by glycerate 2-kinase: C813_10590, C813_18455.
- 2-Phospho-D-glycerate <=> Phosphoenolpyruvate. 2-Phospho-D-glycerate <=> Phosphoenolpyruvate + H2O (R00658, EC 4.2.1.11). Catalysed by enolase 1/2/3: C813_10550.
- 5-Carboxy-2-pentenoyl-CoA <=> (3S)-3-Hydroxyadipyl-CoA. 5-Carboxy-2-pentenoyl-CoA + H2O <=> (3S)-3-Hydroxyadipyl-CoA (R06942, EC 4.2.1.17). Catalysed by 3-hydroxyacyl-CoA dehydrogenase / enoyl-CoA hydratase / 3-hydroxybutyryl-CoA epimerase: C813_26280; 3-hydroxyacyl-CoA dehydrogenase / enoyl-CoA hydratase / 3-hydroxybutyryl-CoA epimerase / enoyl-CoA isomerase: C813_14315.
- (3S)-3-Hydroxyadipyl-CoA <=> 3-Oxoadipyl-CoA. (3S)-3-Hydroxyadipyl-CoA + NAD+ <=> 3-Oxoadipyl-CoA + NADH + H+ (R06941, EC 1.1.1.35). Catalysed by 3-hydroxyacyl-CoA dehydrogenase / enoyl-CoA hydratase / 3-hydroxybutyryl-CoA epimerase: C813_26280; 3-hydroxyacyl-CoA dehydrogenase / enoyl-CoA hydratase / 3-hydroxybutyryl-CoA epimerase / enoyl-CoA isomerase: C813_14315.
- 3-Oxoadipyl-CoA <=> Succinyl-CoA. Succinyl-CoA + Acetyl-CoA <=> CoA + 3-Oxoadipyl-CoA (R00829, EC 2.3.1.16). Catalysed by acetyl-CoA acyltransferase: fadA, fadI.
- Acetate <=> Acetyl-CoA. ATP + Acetate + CoA <=> AMP + Diphosphate + Acetyl-CoA (R00235, EC 6.2.1.1). Catalysed by acetyl-CoA synthetase: C813_13540.
- CO2 <=> Formate. CO2 + Hydrogen <=> Formate (R12754, EC 1.17.98.5). Catalysed by formate dehydrogenase (hydrogenase) / hydrogen-dependent carbon dioxide reductase: C813_13490, C813_13495, C813_20815.
- 10-Formyltetrahydrofolate <=> 5,10-Methenyltetrahydrofolate. 5,10-Methenyltetrahydrofolate + H2O <=> 10-Formyltetrahydrofolate + H+ (R01655, EC 3.5.4.9). Catalysed by methylenetetrahydrofolate dehydrogenase (NADP+) / methenyltetrahydrofolate cyclohydrolase: C813_09335.
- 5,10-Methenyltetrahydrofolate <=> 5,10-Methylenetetrahydrofolate. 5,10-Methylenetetrahydrofolate + NADP+ <=> 5,10-Methenyltetrahydrofolate + NADPH (R01220, EC 1.5.1.5). Catalysed by methylenetetrahydrofolate dehydrogenase (NADP+) / methenyltetrahydrofolate cyclohydrolase: C813_09335.
- 5,10-Methylenetetrahydrofolate <=> 5-Methyltetrahydrofolate. 5-Methyltetrahydrofolate + NAD+ <=> 5,10-Methylenetetrahydrofolate + NADH + H+ (R07168, EC 1.5.1.54). Catalysed by methylenetetrahydrofolate reductase (NADH): C813_14815.
- (2R)-O-Phospho-3-sulfolactate <=> (2R)-3-Sulfolactate. (2R)-O-Phospho-3-sulfolactate + H2O <=> (2R)-3-Sulfolactate + Orthophosphate (R05789, EC 3.1.3.71). Catalysed by 2-phosphosulfolactate phosphatase: C813_07395.
- (2R)-3-Sulfolactate <=> 3-Sulfopyruvate. (2R)-3-Sulfolactate + NAD+ <=> 3-Sulfopyruvate + NADH + H+ (R07136, EC 1.1.1.37). Catalysed by malate dehydrogenase: C813_17990.
- L-Ribulose 5-phosphate <=> D-Xylulose 5-phosphate (R05850, EC 5.1.3.4). Catalysed by L-ribulose-5-phosphate 4-epimerase: C813_11440.
- D-Fructose 6-phosphate <=> D-Fructose 1,6-bisphosphate. ATP + D-Fructose 6-phosphate <=> ADP + D-Fructose 1,6-bisphosphate (R00756, EC 2.7.1.11). Catalysed by 6-phosphofructokinase 1: C813_14940; 6-phosphofructokinase 2: C813_04950.
- 6-Phospho-D-gluconate <=> 2-Dehydro-3-deoxy-6-phospho-D-gluconate. 6-Phospho-D-gluconate <=> 2-Dehydro-3-deoxy-6-phospho-D-gluconate + H2O (R02036, EC 4.2.1.12). Catalysed by phosphogluconate dehydratase: C813_24240.
- Oxaloacetate <=> Phosphoenolpyruvate. ATP + Oxaloacetate <=> ADP + Phosphoenolpyruvate + CO2 (R00341, EC 4.1.1.49). Catalysed by phosphoenolpyruvate carboxykinase (ATP): C813_17205.
- (S)-Malate <=> Pyruvate + CO2. (S)-Malate + NADP+ <=> Pyruvate + CO2 + NADPH + H+ (R00216, EC 1.1.1.40). Catalysed by malate dehydrogenase (oxaloacetate-decarboxylating)(NADP+): C813_22375.
- Nitrite <=> Ammonia. Ammonia + 3 NADP+ + 2 H2O <=> Nitrite + 3 NADPH + 3 H+ (R00789, EC 1.7.1.4). Catalysed by nitrite reductase [NAD(P)H]: C813_20625.
- Acetaldehyde <=> Acetate. Acetaldehyde + NAD+ + H2O <=> Acetate + NADH + H+ (R00710, EC 1.2.1.3). Catalysed by aldehyde dehydrogenase (NAD+): C813_03930.
- Acetaldehyde <=> Acetate. Acetaldehyde + NADP+ + H2O <=> Acetate + NADPH + H+ (R00711, EC 1.2.1.-). Catalysed by aldehyde dehydrogenase: C813_24295.
- Acetylene <=> Ethylene. Acetylene + Reduced ferredoxin + 2 H+ + ATP + H2O <=> Ethylene + Oxidized ferredoxin + ADP + Orthophosphate (R05496, EC 1.18.6.1). Catalysed by nitrogenase molybdenum-iron protein alpha chain: C813_03825; nitrogenase iron protein NifH: C813_03820; nitrogenase molybdenum-iron protein beta chain: C813_03830.
- Glycolaldehyde <=> Glycolate. Glycolaldehyde + NAD+ + H2O <=> Glycolate + NADH + H+ (R01333, EC 1.2.1.21). Catalysed by lactaldehyde dehydrogenase / glycolaldehyde dehydrogenase: C813_24430.
- Glycolate <=> Glyoxylate. Glycolate + NADP+ <=> Glyoxylate + NADPH + H+ (R00465, EC 1.1.1.79). Catalysed by glyoxylate/hydroxypyruvate/2-ketogluconate reductase: C813_16380; glyoxylate/hydroxypyruvate reductase: C813_05900.
- (S)-Malate <=> Glyoxylate. (S)-Malate + CoA <=> Acetyl-CoA + H2O + Glyoxylate (R00472, EC 2.3.3.9). Catalysed by malate synthase: C813_14020.
- Pyruvate <=> Phosphoenolpyruvate. ATP + Pyruvate <=> ADP + Phosphoenolpyruvate (R00200, EC 2.7.1.40). Catalysed by pyruvate kinase: C813_01040, C813_04745.
- Pyruvate <=> Acetyl-CoA. Pyruvate + CoA + NAD+ <=> Acetyl-CoA + CO2 + NADH + H+ (R00209, EC 1.2.1.104). Catalysed by pyruvate dehydrogenase E1 component: C813_11180; dihydrolipoyl dehydrogenase: C813_11170; pyruvate dehydrogenase E2 component (dihydrolipoyllysine-residue acetyltransferase): aceF (C813_11175).
- Pyruvate <=> Acetyl-CoA. Acetyl-CoA + Formate <=> CoA + Pyruvate (R00212, EC 2.3.1.54). Catalysed by formate C-acetyltransferase: C813_06860.
- Succinate semialdehyde <=> Succinate. Succinate semialdehyde + NAD+ + H2O <=> Succinate + NADH + H+ (R00713, EC 1.2.1.16, 1.2.1.24). Catalysed by succinate-semialdehyde dehydrogenase / glutarate-semialdehyde dehydrogenase: C813_11945, gabD; succinate-semialdehyde dehydrogenase: C813_03995.
- Succinate semialdehyde <=> Succinate. Succinate semialdehyde + NADP+ + H2O <=> Succinate + NADPH + H+ (R00714, EC 1.2.1.16, 1.2.1.79). Catalysed by succinate-semialdehyde dehydrogenase / glutarate-semialdehyde dehydrogenase: C813_11945, gabD; succinate-semialdehyde dehydrogenase: C813_03995.
- L-Glutamate <=> L-Glutamine. 2 L-Glutamate + NADP+ <=> L-Glutamine + 2-Oxoglutarate + NADPH + H+ (R00114, EC 1.4.1.13). Catalysed by glutamate synthase (NADPH) large chain: C813_18045; glutamate synthase (NADPH) small chain: C813_18040.
